# Novobiocin biosynthesis - Calothrix sp. PCC 7507
KEGG pathway calo00401
Organism: Calothrix sp. PCC 7507 (Prokaryotes > Bacteria > Cyanobacteriota > Calothrix)
Derived from the reference map by orthology, which does not show that the pathway is active here.
Class: Metabolism > Biosynthesis of other secondary metabolites

Reactions
- L-Tyrosine <=> 3-(4-Hydroxyphenyl)pyruvate. L-Tyrosine + 2-Oxoglutarate <=> 3-(4-Hydroxyphenyl)pyruvate + L-Glutamate (R00734, EC 2.6.1.1, 2.6.1.9). Catalysed by aspartate aminotransferase: Cal7507_5408; histidinol-phosphate aminotransferase: Cal7507_0550, Cal7507_4789.
